Pathway: Degradation of aromatic compounds - Psychrobacter alimentarius
KEGG pathway pali01220
Organism: Psychrobacter alimentarius (Prokaryotes > Bacteria > other Gammaproteobacteria > Psychrobacter)
Projected from a reference pathway through KEGG orthologs, so not all of it need apply to this organism.
Class: Pathway map

[Benzoate degradation, benzoate => catechol / methylbenzoate => methylcatechol (module M00551, complete in this genome)]
1. Benzoate => (1R,6S)-1,6-Dihydroxycyclohexa-2,4-diene-1-carboxylate. Benzoate + NADH + H+ + Oxygen <=> (1R,6S)-1,6-Dihydroxycyclohexa-2,4-diene-1-carboxylate + NAD+ (R05621, EC 1.14.12.10). Catalysed by benzoate/toluate 1,2-dioxygenase subunit alpha: A3K91_1584; benzoate/toluate 1,2-dioxygenase subunit beta: A3K91_1585; benzoate/toluate 1,2-dioxygenase reductase component: A3K91_1586.
2. (1R,6S)-1,6-Dihydroxycyclohexa-2,4-diene-1-carboxylate => Catechol. (1R,6S)-1,6-Dihydroxycyclohexa-2,4-diene-1-carboxylate + NAD+ <=> Catechol + NADH + CO2 + H+ (R00813, EC 1.3.1.25). Catalysed by dihydroxycyclohexadiene carboxylate dehydrogenase: A3K91_1588.
3. New starting compound: Toluate => cis-1,2-Dihydroxy-4-methylcyclohexa-3,5-diene-1-carboxylate. Toluate + Oxygen + NADH + H+ <=> cis-1,2-Dihydroxy-4-methylcyclohexa-3,5-diene-1-carboxylate + NAD+ (R05290, EC 1.14.12.-). Catalysed by benzoate/toluate 1,2-dioxygenase subunit alpha: A3K91_1584; benzoate/toluate 1,2-dioxygenase subunit beta: A3K91_1585; benzoate/toluate 1,2-dioxygenase reductase component: A3K91_1586.
4. cis-1,2-Dihydroxy-4-methylcyclohexa-3,5-diene-1-carboxylate => 4-Methylcatechol. cis-1,2-Dihydroxy-4-methylcyclohexa-3,5-diene-1-carboxylate + NAD+ <=> 4-Methylcatechol + CO2 + NADH + H+ (R05292, EC 1.3.1.67). Catalysed by dihydroxycyclohexadiene carboxylate dehydrogenase: A3K91_1588.
5. New starting compound: o-Toluate => 1,2-Dihydroxy-6-methylcyclohexa-3,5-dienecarboxylate. o-Toluate + Oxygen + NADH + H+ <=> 1,2-Dihydroxy-6-methylcyclohexa-3,5-dienecarboxylate + NAD+ (R05428, EC 1.14.12.-). Catalysed by benzoate/toluate 1,2-dioxygenase subunit alpha: A3K91_1584; benzoate/toluate 1,2-dioxygenase subunit beta: A3K91_1585; benzoate/toluate 1,2-dioxygenase reductase component: A3K91_1586.
6. 1,2-Dihydroxy-6-methylcyclohexa-3,5-dienecarboxylate => 2,3-Dihydroxytoluene. 1,2-Dihydroxy-6-methylcyclohexa-3,5-dienecarboxylate + NAD+ <=> 2,3-Dihydroxytoluene + NADH + CO2 + H+ (R05314, EC 1.3.1.68). Catalysed by dihydroxycyclohexadiene carboxylate dehydrogenase: A3K91_1588.
7. New starting compound: m-Methylbenzoate => 1,6-Dihydroxy-5-methylcyclohexa-2,4-dienecarboxylate. m-Methylbenzoate + NADH + Oxygen + H+ <=> 1,6-Dihydroxy-5-methylcyclohexa-2,4-dienecarboxylate + NAD+ (R05665, EC 1.14.12.-). Catalysed by benzoate/toluate 1,2-dioxygenase subunit alpha: A3K91_1584; benzoate/toluate 1,2-dioxygenase subunit beta: A3K91_1585; benzoate/toluate 1,2-dioxygenase reductase component: A3K91_1586.
8. 1,6-Dihydroxy-5-methylcyclohexa-2,4-dienecarboxylate => 2,3-Dihydroxytoluene. 1,6-Dihydroxy-5-methylcyclohexa-2,4-dienecarboxylate + NAD+ <=> 2,3-Dihydroxytoluene + CO2 + NADH + H+ (R05309, EC 1.3.1.-). Catalysed by dihydroxycyclohexadiene carboxylate dehydrogenase: A3K91_1588.

[Catechol ortho-cleavage, catechol => 3-oxoadipate (module M00568, complete in this genome)]
1. Catechol => cis,cis-Muconate. Catechol + Oxygen <=> cis,cis-Muconate (R00817, EC 1.13.11.1). Catalysed by catechol 1,2-dioxygenase: A3K91_1583.
2. cis,cis-Muconate <=> (S)-5-Oxo-2,5-dihydrofuran-2-acetate (R06989, EC 5.5.1.1). Catalysed by muconate cycloisomerase: A3K91_1581.
3. (S)-5-Oxo-2,5-dihydrofuran-2-acetate <=> 2-Oxo-2,3-dihydrofuran-5-acetate (R06990, EC 5.3.3.4). Catalysed by muconolactone D-isomerase: A3K91_1582.
4. 2-Oxo-2,3-dihydrofuran-5-acetate => 3-Oxoadipate. 2-Oxo-2,3-dihydrofuran-5-acetate + H2O <=> 3-Oxoadipate (R02991, EC 3.1.1.24). Catalysed by 3-oxoadipate enol-lactonase: A3K91_1593.

[Further reactions]
  4-Methylbenzyl alcohol => p-Tolualdehyde. 4-Methylbenzyl alcohol + NAD+ <=> p-Tolualdehyde + NADH + H+ (R05282, EC 1.1.1.90). Catalysed by aryl-alcohol dehydrogenase: A3K91_1245.
  2-Methylbenzyl alcohol => 2-Methylbenzaldehyde. 2-Methylbenzyl alcohol + NAD+ <=> 2-Methylbenzaldehyde + NADH + H+ (R05348, EC 1.1.1.90). Catalysed by aryl-alcohol dehydrogenase: A3K91_1245.
  3-Methylbenzyl alcohol => 3-Methylbenzaldehyde. 3-Methylbenzyl alcohol + NAD+ <=> 3-Methylbenzaldehyde + NADH + H+ (R05347, EC 1.1.1.90). Catalysed by aryl-alcohol dehydrogenase: A3K91_1245.
  5-Carboxymethyl-2-hydroxymuconate <=> 5-Carboxy-2-oxohept-3-enedioate (R04379, EC 5.3.3.10). Catalysed by 5-carboxymethyl-2-hydroxymuconate isomerase: A3K91_0176.
  Benzyl alcohol => Benzaldehyde. Benzyl alcohol + NAD+ <=> Benzaldehyde + NADH + H+ (R01763, EC 1.1.1.90). Catalysed by aryl-alcohol dehydrogenase: A3K91_1245.
  4-Methylcatechol => 3-Methyl-cis,cis-hexadienedioate. 4-Methylcatechol + Oxygen <=> 3-Methyl-cis,cis-hexadienedioate (R05299, EC 1.13.11.1). Catalysed by catechol 1,2-dioxygenase: A3K91_1583.
  3-Methyl-cis,cis-hexadienedioate <=> 3-Methylmuconolactone (R09229, EC 5.5.1.1). Catalysed by muconate cycloisomerase: A3K91_1581.
  Toluate => cis-1,2-Dihydroxy-4-methylcyclohexa-3,5-diene-1-carboxylate. Toluate + Oxygen + NADPH + H+ <=> cis-1,2-Dihydroxy-4-methylcyclohexa-3,5-diene-1-carboxylate + NADP+ (R05291, EC 1.14.12.-). Catalysed by benzoate/toluate 1,2-dioxygenase subunit alpha: A3K91_1584; benzoate/toluate 1,2-dioxygenase subunit beta: A3K91_1585; benzoate/toluate 1,2-dioxygenase reductase component: A3K91_1586.
  cis-1,2-Dihydroxy-4-methylcyclohexa-3,5-diene-1-carboxylate => 4-Methylcatechol. cis-1,2-Dihydroxy-4-methylcyclohexa-3,5-diene-1-carboxylate + NADP+ <=> 4-Methylcatechol + CO2 + NADPH + H+ (R05293, EC 1.3.1.67). Catalysed by dihydroxycyclohexadiene carboxylate dehydrogenase: A3K91_1588.
  2-Carboxy-2,5-dihydro-5-oxofuran-2-acetate => 2-Oxo-2,3-dihydrofuran-5-acetate. 2-Carboxy-2,5-dihydro-5-oxofuran-2-acetate <=> 2-Oxo-2,3-dihydrofuran-5-acetate + CO2 (R03470, EC 4.1.1.44). Catalysed by 4-carboxymuconolactone decarboxylase: A3K91_1237, A3K91_1866.
  Benzoate => (1R,6S)-1,6-Dihydroxycyclohexa-2,4-diene-1-carboxylate. Benzoate + NADPH + H+ + Oxygen <=> (1R,6S)-1,6-Dihydroxycyclohexa-2,4-diene-1-carboxylate + NADP+ (R05622, EC 1.14.12.10). Catalysed by benzoate/toluate 1,2-dioxygenase subunit alpha: A3K91_1584; benzoate/toluate 1,2-dioxygenase subunit beta: A3K91_1585; benzoate/toluate 1,2-dioxygenase reductase component: A3K91_1586.
  1-Hydroxymethylnaphthalene => 1-Naphthaldehyde. 1-Hydroxymethylnaphthalene + NAD+ <=> 1-Naphthaldehyde + NADH + H+ (R06917, EC 1.1.1.1). Catalysed by S-(hydroxymethyl)glutathione dehydrogenase / alcohol dehydrogenase: A3K91_2162.
  (2-Naphthyl)methanol => 2-Naphthaldehyde. (2-Naphthyl)methanol + NAD+ <=> 2-Naphthaldehyde + NADH + H+ (R06927, EC 1.1.1.1). Catalysed by S-(hydroxymethyl)glutathione dehydrogenase / alcohol dehydrogenase: A3K91_2162.
  2-Fluorobenzoate => 6-Fluorocyclohexadiene-cis,cis-1,2-diol-1-carboxylate. 2-Fluorobenzoate + NADH + H+ + Oxygen <=> 6-Fluorocyclohexadiene-cis,cis-1,2-diol-1-carboxylate + NAD+ (R08101, EC 1.14.12.10). Catalysed by benzoate/toluate 1,2-dioxygenase subunit alpha: A3K91_1584; benzoate/toluate 1,2-dioxygenase subunit beta: A3K91_1585; benzoate/toluate 1,2-dioxygenase reductase component: A3K91_1586.
  3-Fluorobenzoate => 5-Fluorocyclohexadiene-cis,cis-1,2-diol-1-carboxylate. 3-Fluorobenzoate + NADH + H+ + Oxygen <=> 5-Fluorocyclohexadiene-cis,cis-1,2-diol-1-carboxylate + NAD+ (R08109, EC 1.14.12.10). Catalysed by benzoate/toluate 1,2-dioxygenase subunit alpha: A3K91_1584; benzoate/toluate 1,2-dioxygenase subunit beta: A3K91_1585; benzoate/toluate 1,2-dioxygenase reductase component: A3K91_1586.
  5-Fluorocyclohexadiene-cis,cis-1,2-diol-1-carboxylate => 4-Fluorocatechol. 5-Fluorocyclohexadiene-cis,cis-1,2-diol-1-carboxylate + NAD+ <=> 4-Fluorocatechol + NADH + CO2 + H+ (R08112, EC 1.3.1.25). Catalysed by dihydroxycyclohexadiene carboxylate dehydrogenase: A3K91_1588.
  4-Fluorobenzoate => 4-Fluorocyclohexadiene-cis,cis-1,2-diol-1-carboxylate. 4-Fluorobenzoate + NADH + H+ + Oxygen <=> 4-Fluorocyclohexadiene-cis,cis-1,2-diol-1-carboxylate + NAD+ (R08110, EC 1.14.12.10). Catalysed by benzoate/toluate 1,2-dioxygenase subunit alpha: A3K91_1584; benzoate/toluate 1,2-dioxygenase subunit beta: A3K91_1585; benzoate/toluate 1,2-dioxygenase reductase component: A3K91_1586.
  4-Fluorocyclohexadiene-cis,cis-1,2-diol-1-carboxylate => 4-Fluorocatechol. 4-Fluorocyclohexadiene-cis,cis-1,2-diol-1-carboxylate + NAD+ <=> 4-Fluorocatechol + NADH + CO2 + H+ (R08113, EC 1.3.1.25). Catalysed by dihydroxycyclohexadiene carboxylate dehydrogenase: A3K91_1588.

[Modules complete in this genome]
  Benzoate degradation, benzoate => catechol / methylbenzoate => methylcatechol (M00551)
  Catechol ortho-cleavage, catechol => 3-oxoadipate (M00568)
